Model Exported from COBRA Toolbox (duartetorreserick/Genome-scale_metabolic_reconstruction), a genome-scale metabolic model of an organism or community that the file does not name: subsystems with one or two reactions (part 1 of 3)
The model file names no subsystems; reactions are grouped by the subsystem or pathway that their identifiers have in BiGG, VMH, KEGG or MetaCyc, so a group may be only a fragment of its pathway.

- a phosphatidylcholine + H2O → H+ + a 1,2-diacyl-sn-glycerol + phosphocholine in the cytosol. Phosphatidylcholine cholinephosphohydrolase (EC 3.1.4.3), encoded by G_PHVUL.010G033400 or G_PHVUL.L001661 or G_PHVUL.009G165500 or G_PHVUL.006G066522 or G_PHVUL.006G066600 or G_PHVUL.006G014100 or G_PHVUL.006G079000.
Subsystem: phospholipases

- GDP-alpha-D-mannose ⇌ GDP-beta-L-gulose in the cytosol. rxn07487, encoded by G_PHVUL.007G187300 or G_PHVUL.006G101600.
- GDP-alpha-D-mannose ⇌ GDP-beta-L-galactose in the cytosol. GDPmannose 3,5-epimerase (EC 5.1.3.18), encoded by G_PHVUL.006G101600 or G_PHVUL.007G187300.
Subsystem: GDP-L-galactose biosynthesis

- N1-(5-phospho-beta-D-ribosyl)glycinamide + an N10-formyltetrahydrofolate → H+ + N2-formyl-N1-(5-phospho-beta-D-ribosyl)glycinamide + a tetrahydrofolate in the cytosol. 10-Formyltetrahydrofolate:5'-phosphoribosylglycinamide (EC 2.1.2.2), encoded by G_PHVUL.001G115300 or G_PHVUL.002G266400.
Subsystem: superpathway of tetrahydrofolate biosynthesis and salvage

- 2 acetyl-CoA ⇌ acetoacetyl-CoA + CoA in the cytosol. Acetyl-CoA:acetyl-CoA C-acetyltransferase (EC 2.3.1.16, 2.3.1.9), encoded by G_PHVUL.008G161300 or G_PHVUL.008G288400 or G_PHVUL.003G087600.
Subsystem: acetoacetate degradation (to acetyl CoA)

- ATP + (indol-3-yl)acetate + L-leucine → H+ + AMP + (indol-3-yl)acetyl-L-leucine + diphosphate in the cytosol. RXN-2945 (EC 6.3.-.-), no gene assigned.
- ATP + (indol-3-yl)acetate + L-alanine → H+ + AMP + diphosphate + (indol-3-yl)acetyl-L-alanine in the cytosol. RXN-2944 (EC 6.3.-.-), encoded by G_PHVUL.005G111000 or G_PHVUL.005G089200 or G_PHVUL.011G153400 or G_PHVUL.011G108500 or G_PHVUL.007G106600.
Subsystem: superpathway of indole-3-acetate conjugate biosynthesis

- coniferyl alcohol + UDP-alpha-D-glucose → H+ + coniferin + UDP in the cytosol. 2.4.1.111-RXN, encoded by G_PHVUL.003G097400 or G_PHVUL.003G046900 or G_PHVUL.003G097200 or G_PHVUL.003G047000 or G_PHVUL.008G131100 or G_PHVUL.008G130100 or G_PHVUL.002G093300 or G_PHVUL.002G093400 or G_PHVUL.002G094950 or G_PHVUL.002G054100.
- H+ + NADPH + cinnamoyl-CoA → CoA + NADP+ + cinnamaldehyde in the cytosol. cinnamaldehyde:NADP+ oxidoreductase (CoA-cinnamoylating) (EC 1.2.1.44), encoded by G_PHVUL.010G160700 or G_PHVUL.010G159000 or G_PHVUL.005G182100 or G_PHVUL.008G257700 or G_PHVUL.008G257800 or G_PHVUL.008G257900 or G_PHVUL.008G258000 or G_PHVUL.004G012500.
Subsystem: Phenylpropanoid biosynthesis

- H2O + diphosphate → H+ + 2 phosphate in the cytosol. Pyrophosphate phosphohydrolase (EC 3.6.1.1), encoded by G_PHVUL.010G140900 or G_PHVUL.010G141200 or G_PHVUL.010G164900 or G_PHVUL.010G140700 or G_PHVUL.010G140800 or G_PHVUL.010G141050 or G_PHVUL.010G120800 or G_PHVUL.003G171500 or G_PHVUL.003G205800 or G_PHVUL.009G259900 or G_PHVUL.005G160800 or G_PHVUL.005G160900 or G_PHVUL.011G003300 or G_PHVUL.004G032300 or G_PHVUL.007G158400 or G_PHVUL.001G059800 or G_PHVUL.001G170300 or G_PHVUL.006G198500 or G_PHVUL.002G032700 or G_PHVUL.002G304600.
Subsystem: (aminomethyl)phosphonate degradation

- D-glucopyranose + keto-D-fructose ⇌ D-glucono-1,5-lactone + D-sorbitol in the cytosol. 1.1.99.28-RXN, encoded by G_PHVUL.005G150400.
Subsystem: sorbitol biosynthesis II

- CoA + NAD+ + 2-oxoadipate → NADH + glutaryl-CoA + CO2 in the cytosol. 2-KETO-ADIPATE-DEHYDROG-RXN (EC 1.2.1.-), no gene assigned.
Subsystem: Tryptophan metabolism

- ATP + CoA + citrate → ADP + phosphate + acetyl-CoA + oxaloacetate in the cytosol. ATP:citrate oxaloacetate-lyase ((pro-3S)-CH2COO- ->acetyl-CoA) (EC 2.3.3.8), encoded by G_PHVUL.003G114300 or G_PHVUL.005G043500 or G_PHVUL.001G222900 or G_PHVUL.006G118100 or G_PHVUL.002G064600.
- ATP + CoA + succinate ⇌ ADP + phosphate + succinyl-CoA in the cytosol. Succinate:CoA ligase (ADP-forming) (EC 6.2.1.5), encoded by G_PHVUL.004G139300 or G_PHVUL.007G190800.
Subsystem: reductive TCA cycle I

- UDP-alpha-D-glucose + a sphingosine ceramide → H+ + UDP + a beta-D-glucosyl-N-acylsphingosine in the cytosol. UDPglucose:N-acylsphingosine D-glucosyltransferase (EC 2.4.1.80), encoded by G_PHVUL.002G308700 or G_PHVUL.004G176200.
Subsystem: superpathway of glycosphingolipids biosynthesis

- H2O + stearoyl-CoA → H+ + CoA + stearate in the cytosol. fatty-acid-CoA thioesterase (octadecanoate) (EC 3.1.2.2), encoded by G_PHVUL.008G050200 or G_PHVUL.008G065700 or G_PHVUL.008G073300 or G_PHVUL.008G263600 or G_PHVUL.009G160000 or G_PHVUL.003G058900 or G_PHVUL.010G148100 or G_PHVUL.010G093700 or G_PHVUL.010G098200.
- NADP+ + stearoyl-CoA ⇌ H+ + NADPH + (2E)-octadec-2-enoyl-CoA in the cytosol. rxn07575 (EC 1.3.1.-), encoded by G_PHVUL.008G208700.
Subsystem: stearate biosynthesis I (animals and fungi)

- H+ + phosphate + L-citrulline → L-ornithine + carbamoyl phosphate in the cytosol. Carbamoyl-phosphate:L-ornithine carbamoyltransferase (EC 2.1.3.3), no gene assigned.
- 2-oxoglutarate + L-ornithine ⇌ L-glutamate + L-glutamate-5-semialdehyde in the cytosol. L-Ornithine:2-oxo-acid aminotransferase (EC 2.6.1.13), encoded by G_PHVUL.002G180400.
Subsystem: Arginine and proline metabolism

- ATP + cytidine → H+ + ADP + CMP in the cytosol. ATP:cytidine 5'-phosphotransferase (EC 2.7.1.213), no gene assigned.
Subsystem: nucleoside and nucleotide degradation (archaea)

- H2O + thiamine → H+ + 4-amino-2-methyl-5-pyrimidinemethanol + 5-(2-hydroxyethyl)-4-methylthiazole in the cytosol. Thiamin hydrolase (EC 3.5.99.2), encoded by G_PHVUL.003G113400 or G_PHVUL.008G137801.
Subsystem: thiamine salvage IV (yeast)

- UDP-alpha-D-glucose + alpha-D-galactose 1-phosphate → alpha-D-glucopyranose 1-phosphate + UDP-alpha-D-galactose in the cytosol. UDPglucose:alpha-D-galactose-1-phosphate uridylyltransferase (EC 2.7.7.12), no gene assigned.
Subsystem: D-galactose degradation I (Leloir pathway)

- CoA + a [2-oxoglutarate dehydrogenase E2 protein] N6-S-succinyldihydrolipoyl-L-lysine → a [2-oxoglutarate dehydrogenase E2 protein] N6-dihydrolipoyl-L-lysine + succinyl-CoA in the cytosol. dihydrolipoamide S-succinyltransferase (EC 2.3.1.61), encoded by G_PHVUL.008G269300.
- NAD+ + a [2-oxoglutarate dehydrogenase E2 protein] N6-dihydrolipoyl-L-lysine → H+ + NADH + a [2-oxoglutarate dehydrogenase E2 protein] N6-lipoyl-L-lysine in the cytosol. RXN-7716 (EC 1.8.1.4), encoded by G_PHVUL.009G254900 or G_PHVUL.003G112300 or G_PHVUL.003G118800.
Subsystem: 2-oxoglutarate decarboxylation to succinyl-CoA

- ATP + a phosphatidate → ADP + a 1,2-diacyl-sn-glycerol 3-diphosphate in the cytosol. RXN-13336 (EC 2.7.4.-), no gene assigned.
- H2O + a 1,2-diacyl-sn-glycerol 3-diphosphate → H+ + phosphate + a phosphatidate in the cytosol. 1,2-diacyl-sn-glycerol 3-phosphate phosphohydrolase (EC 3.1.3.81), encoded by G_PHVUL.003G031400 or G_PHVUL.007G032600 or G_PHVUL.007G032700 or G_PHVUL.006G072700.
Subsystem: phosphatidate metabolism, as a signaling molecule

- ATP + beta-D-fructofuranose 6-phosphate → H+ + ADP + beta-D-fructose 1,6-bisphosphate in the cytosol. 6PFRUCTPHOS-RXN (EC 2.7.1.11), encoded by G_PHVUL.010G143900 or G_PHVUL.003G289600 or G_PHVUL.003G088700 or G_PHVUL.009G112450 or G_PHVUL.005G165100 or G_PHVUL.011G134700 or G_PHVUL.011G018700 or G_PHVUL.004G173900 or G_PHVUL.007G136000 or G_PHVUL.002G148700 or G_PHVUL.002G306800.
Subsystem: Methane metabolism

- H2O + benzoyl-CoA → H+ + CoA + benzoate in the cytosol. RXN-2005, no gene assigned.
- H2O + benzylbenzoate → H+ + benzoate + benzyl alcohol in the cytosol. RXN-11272, encoded by G_PHVUL.002G274500 or G_PHVUL.002G047500 or G_PHVUL.001G146300 or G_PHVUL.001G075000 or G_PHVUL.001G020501 or G_PHVUL.001G188600 or G_PHVUL.001G198900 or G_PHVUL.001G051600 or G_PHVUL.007G183400 or G_PHVUL.007G054200 or G_PHVUL.007G264900 or G_PHVUL.007G167600 or G_PHVUL.007G064700 or G_PHVUL.007G064600 or G_PHVUL.007G103700 or G_PHVUL.007G054300 or G_PHVUL.007G025700 or G_PHVUL.007G054400 or G_PHVUL.004G074400 or G_PHVUL.004G020000 or G_PHVUL.004G123800 or G_PHVUL.004G123700 or G_PHVUL.004G133100 or G_PHVUL.004G133000 or G_PHVUL.004G123900 or G_PHVUL.004G057500 or G_PHVUL.004G132800 or G_PHVUL.004G074300 or G_PHVUL.004G073600 or G_PHVUL.008G186600 or G_PHVUL.008G004600 or G_PHVUL.008G149400 or G_PHVUL.011G197000 or G_PHVUL.011G100900 or G_PHVUL.011G100800 or G_PHVUL.005G016400 or G_PHVUL.009G063600 or G_PHVUL.009G183100 or G_PHVUL.009G042400 or G_PHVUL.009G262300 or G_PHVUL.009G183000 or G_PHVUL.009G223500 or G_PHVUL.009G154000 or G_PHVUL.003G295000 or G_PHVUL.003G208000 or G_PHVUL.003G295300 or G_PHVUL.003G295200 or G_PHVUL.003G295100 or G_PHVUL.010G021001 or G_PHVUL.010G086500 or G_PHVUL.010G086400 or G_PHVUL.010G124800.
Subsystem: benzoate biosynthesis I (CoA-dependent, beta-oxidative)

- H2O + 1-phosphatidyl-1D-myo-inositol 3,5-bisphosphate → phosphate + a 1-phosphatidyl-1D-myo-inositol 3-phosphate in the cytosol. RXN-10938 (EC 3.1.3.-), encoded by G_PHVUL.010G125000 or G_PHVUL.003G127200 or G_PHVUL.003G059900 or G_PHVUL.009G223600 or G_PHVUL.011G001200 or G_PHVUL.001G017200.
Subsystem: 3-phosphoinositide biosynthesis

- H2O + pyridoxal 5'-phosphate → phosphate + pyridoxal in the cytosol. 3.1.3.74-RXN, encoded by G_PHVUL.010G011200 or G_PHVUL.010G014800 or G_PHVUL.011G062900 or G_PHVUL.008G119500 or G_PHVUL.007G056000 or G_PHVUL.007G208000 or G_PHVUL.001G219300 or G_PHVUL.L007043.
Subsystem: Vitamin B6 metabolism

- H2O + (indol-3-yl)acetyl-L-alanine → (indol-3-yl)acetate + L-alanine in the cytosol. IAA-Ala conjugate hydrolase (EC 3.5.1.-), encoded by G_PHVUL.009G127200.
- H2O + (indol-3-yl)acetyl-L-leucine → (indol-3-yl)acetate + L-leucine in the cytosol. IAA-Leu conjugate hydrolase (EC 3.5.1.-), encoded by G_PHVUL.009G038900.
Subsystem: indole-3-acetate activation I

- H+ + L-glutamate → CO2 + 4-aminobutanoate in the cytosol. L-Glutamate 1-carboxy-lyase (EC 4.1.1.15), encoded by G_PHVUL.008G239700 or G_PHVUL.004G144400 or G_PHVUL.004G144500 or G_PHVUL.006G087600 or G_PHVUL.002G185800 or G_PHVUL.002G185900 or G_PHVUL.002G186000.
Subsystem: GABA shunt

- ATP + alpha-D-galactopyranose → H+ + ADP + alpha-D-galactose 1-phosphate in the cytosol. ATP:D-galactose 1-phosphotransferase (EC 2.7.1.6), encoded by G_PHVUL.010G104600 or G_PHVUL.003G116700.
- H+ + alpha-D-galactose 1-phosphate + UTP → diphosphate + UDP-alpha-D-galactose in the cytosol. UTP:alpha-D-hexose-1-phosphate uridylyltransferase (EC 2.7.7.10, 2.7.7.64), encoded by G_PHVUL.004G080400 or G_PHVUL.004G082000 or G_PHVUL.009G130500.
Subsystem: D-galactose detoxification

- UDP-2-acetamido-2,6-dideoxy-beta-L-arabino-hex-4-ulose ⇌ UDP-2-acetamido-2,6-dideoxy-beta-L-lyxo-4-hexulose in the cytosol. RXN-14759, encoded by G_PHVUL.001G101300.
Subsystem: UDP-N-acetyl-beta-L-fucosamine biosynthesis

- UDP-alpha-D-glucose + beta-D-fructofuranose 6-phosphate → H+ + UDP + sucrose 6F-phosphate in the cytosol. SPS (EC 2.4.1.14), encoded by G_PHVUL.003G170100 or G_PHVUL.005G002600 or G_PHVUL.006G031700.
- H2O + sucrose 6F-phosphate → phosphate + sucrose in the cytosol. Sucrose-6-phosphate phosphohydrolase (EC 3.1.3.24), encoded by G_PHVUL.007G233700 or G_PHVUL.007G265500.
Subsystem: sucrose biosynthesis II

- H2O + ATP + L-methionine → S-adenosyl-L-methionine + phosphate + diphosphate in the cytosol. ATP:L-methione S-adenosyltransferase (EC 2.5.1.6), encoded by G_PHVUL.003G120000 or G_PHVUL.003G120201 or G_PHVUL.003G120300 or G_PHVUL.007G148000 or G_PHVUL.007G148100 or G_PHVUL.007G210700 or G_PHVUL.001G216600 or G_PHVUL.001G222800 or G_PHVUL.001G179500 or G_PHVUL.001G216700.
Subsystem: ethylene biosynthesis I (plants)

- H2O + 2-oxoglutaramate → ammonium + 2-oxoglutarate in the cytosol. 2-Oxoglutaramate amidohydrolase (EC 3.5.1.111), encoded by G_PHVUL.009G081000.
Subsystem: nicotine degradation I (pyridine pathway)

- ATP + CoA + cinnamate → AMP + diphosphate + cinnamoyl-CoA in the cytosol. trans-Cinnamate:CoA ligase (AMP-forming) (EC 6.2.1.-), encoded by G_PHVUL.006G086100.
Subsystem: curcuminoid biosynthesis

- NADP+ + D-threo-isocitrate ⇌ H+ + NADPH + oxalosuccinate in the cytosol. IDH (ambiguous), encoded by G_PHVUL.005G043900 or G_PHVUL.008G239900 or G_PHVUL.004G011200.
- H+ + oxalosuccinate ⇌ CO2 + 2-oxoglutarate in the cytosol. Oxalosuccinate:NADP+ oxidoreductase (decarboxylating), encoded by G_PHVUL.005G043900 or G_PHVUL.008G239900 or G_PHVUL.004G011200.
Subsystem: Citrate cycle (TCA cycle)

- H2O + NAD+ + (S)-lactaldehyde ⇌ 2 H+ + NADH + (S)-lactate in the cytosol. (S)-lactaldehyde:NAD+ oxidoreductase (EC 1.2.1.22), encoded by G_PHVUL.L009143 or G_PHVUL.002G275200 or G_PHVUL.001G072600 or G_PHVUL.004G018000 or G_PHVUL.011G059400 or G_PHVUL.009G226700 or G_PHVUL.009G126400 or G_PHVUL.003G258500 or G_PHVUL.003G113500 or G_PHVUL.003G199100 or G_PHVUL.003G052500 or G_PHVUL.002G314000 or G_PHVUL.002G072100 or G_PHVUL.002G314100 or G_PHVUL.004G162300 or G_PHVUL.004G162200.
Subsystem: superpathway of fucose and rhamnose degradation

- H2O + sucrose → beta-D-fructofuranose + D-glucopyranose in the cytosol. 3.2.1.48-RXN (EC 3.2.1.26), encoded by G_PHVUL.007G091300 or G_PHVUL.007G203100 or G_PHVUL.001G224200 or G_PHVUL.002G266600.
- H2O + ADP-alpha-D-glucose ⇌ 2 H+ + AMP + alpha-D-glucopyranose 1-phosphate in the cytosol. ADPglucose sugarphosphohydrolase, encoded by G_PHVUL.003G216900.
Subsystem: Starch and sucrose metabolism

- H2O + 1-phosphatidyl-1D-myo-inositol 3,5-bisphosphate → phosphate + a 1-phosphatidyl-1D-myo-inositol 5-phosphate in the cytosol. RXN-10958 (EC 3.1.3.95), encoded by G_PHVUL.007G105800.
- H2O + a 1-phosphatidyl-1D-myo-inositol 4,5-bisphosphate → phosphate + a 1-phosphatidyl-1D-myo-inositol 5-phosphate in the cytosol. 1-phosphatidyl-1D-myo-inositol-4,5-bisphosphate 4-phosphohydrolase (EC 3.1.3.78), no gene assigned.
Subsystem: D-myo-inositol-5-phosphate metabolism

- 2 H+ + AMP + sulfite + an oxidized electron carrier ⇌ adenosine 5'-phosphosulfate + a reduced two electron carrier in the cytosol. ADENYLYLSULFATE-REDUCTASE-RXN (EC 1.8.99.2), encoded by G_PHVUL.006G149200.
- H+ + ATP + sulfate → diphosphate + adenosine 5'-phosphosulfate in the cytosol. ATP:sulfate adenylyltransferase (EC 2.7.7.4), encoded by G_PHVUL.004G045400 or G_PHVUL.007G062900.
Subsystem: dissimilatory sulfate reduction I (to hydrogen sufide))

- NADH + 2 a ferricytochrome b5 ⇌ H+ + NAD+ + 2 a ferrocytochrome b5 in the cytosol. NADH 5alpha-reductase (EC 1.6.2.2), encoded by G_PHVUL.003G162900 or G_PHVUL.003G257700 or G_PHVUL.011G187800 or G_PHVUL.008G168000 or G_PHVUL.001G107300.
Subsystem: Amino sugar and nucleotide sugar metabolism

- ATP + hydrogencarbonate + a [biotin carboxyl-carrier-protein dimer]-N6-biotinyl-L-lysine → H+ + ADP + phosphate + a [carboxyl-carrier protein dimer]-N6-carboxybiotinyl-L-lysine in the cytosol. biotin carboxylase (EC 6.3.4.14), encoded by G_PHVUL.009G028700 or G_PHVUL.002G302900.
Subsystem: 3-hydroxypropanoate cycle

- H+ + hydrogencarbonate ⇌ H2O + CO2 in the cytosol. Carbonic acid hydro-lyase (EC 4.2.1.1), no gene assigned.
- H+ + hydrogencarbonate + cyanate → CO2 + carbamate in the cytosol. Cyanate C-N-lyase, encoded by G_PHVUL.007G275000.
Subsystem: cyanate degradation

- L-cystathionine → H+ + (2Z)-2-aminobut-2-enoate + L-cysteine in the cytosol. RXN-14048, encoded by G_PHVUL.007G204900 or G_PHVUL.007G209500 or G_PHVUL.001G222200.
Subsystem: L-cysteine biosynthesis III (from L-homocysteine)

- ATP + uridine → H+ + ADP + UMP in the cytosol. ATP:uridine 5'-phosphotransferase (EC 2.7.1.48), encoded by G_PHVUL.003G180800 or G_PHVUL.003G210100 or G_PHVUL.003G044700 or G_PHVUL.008G281900 or G_PHVUL.004G066400 or G_PHVUL.001G114500 or G_PHVUL.001G156700 or G_PHVUL.006G059500 or G_PHVUL.002G095000.
Subsystem: pyrimidine ribonucleosides salvage I

- ATP + adenosine → H+ + ADP + AMP in the cytosol. ATP:adenosine 5'-phosphotransferase (EC 2.7.1.20), encoded by G_PHVUL.010G070000 or G_PHVUL.007G150300 or G_PHVUL.001G178000.
Subsystem: adenine and adenosine salvage VI

- L-alanine + glyoxylate ⇌ pyruvate + glycine in the cytosol. L-Alanine:glyoxylate aminotransferase (EC 2.6.1.44), encoded by G_PHVUL.010G078258 or G_PHVUL.008G087600 or G_PHVUL.006G029100 or G_PHVUL.002G150800 or G_PHVUL.002G263500.
Subsystem: glycine biosynthesis III

- ATP + acetyl-CoA + hydrogencarbonate → H+ + ADP + phosphate + malonyl-CoA in the cytosol. Acetyl-CoA:carbon-dioxide ligase (ADP-forming) (EC 6.4.1.2), encoded by G_PHVUL.003G256800 or G_PHVUL.009G028700 or G_PHVUL.005G175100 or G_PHVUL.005G175400 or G_PHVUL.008G108700 or G_PHVUL.008G053000 or G_PHVUL.004G034300 or G_PHVUL.004G035000 or G_PHVUL.001G247000 or G_PHVUL.006G066900 or G_PHVUL.002G278116 or G_PHVUL.002G302900.
Subsystem: jadomycin biosynthesis

- NADP+ + D-gluconate 6-phosphate → NADPH + CO2 + D-ribulose 5-phosphate in the cytosol. 6-Phospho-D-gluconate:NADP+ 2-oxidoreductase (decarboxylating) (EC 1.1.1.44), encoded by G_PHVUL.008G023700 or G_PHVUL.004G046100 or G_PHVUL.002G295300 or G_PHVUL.002G295104.
- D-glucopyranose 6-phosphate + NADP+ → H+ + NADPH + 6-phospho D-glucono-1,5-lactone in the cytosol. D-Glucose-6-phosphate:NADP+ 1-oxoreductase (EC 1.1.1.49), encoded by G_PHVUL.010G143200 or G_PHVUL.008G016900 or G_PHVUL.008G148700 or G_PHVUL.004G057000 or G_PHVUL.001G223300.
Subsystem: pentose phosphate pathway (oxidative branch) I

- ATP + dCMP → ADP + dCDP in the cytosol. ATP:CMP phosphotransferase (EC 2.7.4.13, 2.7.4.14, 2.7.4.25), encoded by G_PHVUL.010G040800.
Subsystem: pyrimidine deoxyribonucleotide phosphorylation

- ATP + 4-amino-2-methyl-5-(phosphooxymethyl)pyrimidine → ADP + 4-amino-2-methyl-5-(diphosphooxymethyl)pyrimidine in the cytosol. ATP:4-amino-2-methyl-5-phosphomethylpyrimidine phosphotransferase (EC 2.7.4.7), encoded by G_PHVUL.006G216300.
Subsystem: 4-amino-2-methyl-5-diphosphomethylpyrimidine biosynthesis

- ATP + (-)-jasmonate + L-isoleucine → H+ + AMP + diphosphate + (-)-jasmonoyl-L-isoleucine in the cytosol. RXN-10435 (EC 6.3.-.-), encoded by G_PHVUL.009G127200 or G_PHVUL.006G110900 or G_PHVUL.011G113000 or G_PHVUL.005G106500 or G_PHVUL.010G111400.
Subsystem: jasmonoyl-amino acid conjugates biosynthesis I

- UDP-alpha-D-glucose + esculetin ⇌ H+ + UDP + esculin in the cytosol. RXN-14182 (EC 2.4.1.-), encoded by G_PHVUL.003G097400 or G_PHVUL.003G046900 or G_PHVUL.003G097200 or G_PHVUL.003G047000 or G_PHVUL.008G131100 or G_PHVUL.008G130100 or G_PHVUL.002G093300 or G_PHVUL.002G093400 or G_PHVUL.002G094950 or G_PHVUL.002G054100.
- H2O + esculin ⇌ D-glucopyranose + esculetin in the cytosol. cichoriin transglucosylase (6-O-glucosyltransferase activity) (EC 2.4.1.-), no gene assigned.
Subsystem: esculetin modification

- UDP-alpha-D-glucose + D-glucopyranose 6-phosphate ⇌ H+ + UDP + alpha,alpha-trehalose 6-phosphate in the cytosol. UDPglucose:D-glucose-6-phosphate 1-alpha-D-glucosyltransferase (EC 2.4.1.15), encoded by G_PHVUL.003G016300 or G_PHVUL.003G150400 or G_PHVUL.003G053000 or G_PHVUL.003G198800 or G_PHVUL.009G180300 or G_PHVUL.005G076500 or G_PHVUL.011G170300 or G_PHVUL.011G127700 or G_PHVUL.007G031800 or G_PHVUL.002G072400 or G_PHVUL.002G243600 or G_PHVUL.002G102300.
Subsystem: trehalose biosynthesis I

- H2O + NAD+ + glycolaldehyde ⇌ 2 H+ + NADH + glycolate in the cytosol. glycolaldehyde:NAD+ oxidoreductase (EC 1.2.1.21), encoded by G_PHVUL.L009143 or G_PHVUL.002G275200 or G_PHVUL.001G072600 or G_PHVUL.004G018000 or G_PHVUL.011G059400 or G_PHVUL.009G226700 or G_PHVUL.009G126400 or G_PHVUL.003G258500 or G_PHVUL.003G113500 or G_PHVUL.003G199100 or G_PHVUL.003G052500 or G_PHVUL.002G314000 or G_PHVUL.002G072100 or G_PHVUL.002G314100 or G_PHVUL.004G162300 or G_PHVUL.004G162200.
Subsystem: D-arabinose degradation I

- H2O + NAD+ + formaldehyde ⇌ 2 H+ + NADH + formate in the cytosol. Formaldehyde:NAD+ oxidoreductase (EC 1.2.1.46), encoded by G_PHVUL.L009143 or G_PHVUL.002G275200 or G_PHVUL.001G072600 or G_PHVUL.004G018000 or G_PHVUL.011G059400 or G_PHVUL.009G226700 or G_PHVUL.009G126400 or G_PHVUL.003G258500 or G_PHVUL.003G113500 or G_PHVUL.003G199100 or G_PHVUL.003G052500 or G_PHVUL.002G314000 or G_PHVUL.002G072100 or G_PHVUL.002G314100 or G_PHVUL.004G162300 or G_PHVUL.004G162200.
Subsystem: formaldehyde oxidation IV (thiol-independent)

- NAD+ + xylitol ⇌ H+ + NADH + D-xylulose in the cytosol. Xylitol:NAD+ 2-oxidoreductase (D-xylulose-forming) (EC 1.1.1.9), encoded by G_PHVUL.003G171900 or G_PHVUL.003G245900.
Subsystem: xylitol degradation

- oxygen + glycine → H+ + hydrogen peroxide + 2-iminoacetate in the cytosol. glycine oxidase, encoded by G_PHVUL.L001686.
Subsystem: thiazole biosynthesis II (aerobic bacteria)

- H+ + a phosphatidylserine → CO2 + a phosphatidylethanolamine in the cytosol. PS decarboxylase (EC 4.1.1.65), encoded by G_PHVUL.006G208800 or G_PHVUL.002G057200.
Subsystem: superpathway of phospholipid biosynthesis I (bacteria)

- ATP + a soluble [acyl-carrier protein] + hexanoate ⇌ AMP + diphosphate + a hexanoyl-[acp] in the cytosol. RXN-16468 (EC 6.2.1.47), encoded by G_PHVUL.011G056700 or G_PHVUL.009G058300.
Subsystem: 5-hexynoate biosynthesis

- H2O + NADP+ → phosphate + NAD+ in the cytosol. NADP phosphatase (EC 3.1.3.1, 3.1.3.2), no gene assigned.
- ATP + NAD+ → H+ + ADP + NADP+ in the cytosol. ATP:NAD+ 2'-phosphotransferase (EC 2.7.1.23), encoded by G_PHVUL.009G129700 or G_PHVUL.005G076600 or G_PHVUL.011G022700 or G_PHVUL.001G070700.
Subsystem: NAD phosphorylation and dephosphorylation

- H+ + H2O + (S)-1-pyrroline-5-carboxylate ⇌ L-glutamate-5-semialdehyde in the cytosol. L-glutamate 5-semialdehyde dehydratase (spontaneous), no gene assigned.
- 2-oxoglutarate + L-ornithine ⇌ L-glutamate + L-glutamate-5-semialdehyde in the cytosol. L-Ornithine:2-oxo-acid aminotransferase (EC 2.6.1.13), encoded by G_PHVUL.002G180400.
Subsystem: L-arginine degradation VI (arginase 2 pathway)

- H+ + NADH + 2-oxoglutarate + L-glutamine → NAD+ + 2 L-glutamate in the cytosol. L-glutamate:NAD+ oxidoreductase (transaminating) (EC 1.4.1.14), encoded by G_PHVUL.001G076400 or G_PHVUL.009G053900.
Subsystem: L-glutamate biosynthesis IV

- (S)-3-hydroxybutanoyl-CoA ⇌ (3R)-3-hydroxybutanoyl-CoA in the cytosol. 5.1.2.3-RXN, encoded by G_PHVUL.003G096400 or G_PHVUL.003G096500 or G_PHVUL.004G164800.
Subsystem: Fatty Acid Degradation

- aurachin C epoxide → 4-hydroxy-2-methyl-4-[(2E,6E)-3,7,11-trimethyldodeca-2,6,10-trien-1-yl]quinolin-3(4H)-one 1-oxide in the cytosol. RXN-17356, no gene assigned.
- 4-hydroxy-2-methyl-4-[(2E,6E)-3,7,11-trimethyldodeca-2,6,10-trien-1-yl]quinolin-3(4H)-one 1-oxide ⇌ 4-hydroxy-2-methyl-3-oxo-4-farnesyl-3,4-dihydroquinoline-1-oxide in the cytosol. RXN-17334, encoded by G_PHVUL.007G016700 or G_PHVUL.001G053900 or G_PHVUL.002G000800.
Subsystem: aurachin A, B, C and D biosynthesis

- D-threo-isocitrate → glyoxylate + succinate in the cytosol. ICL (EC 4.1.3.1), encoded by G_PHVUL.011G105500 or G_PHVUL.011G106801.
Subsystem: TCA cycle IV (2-oxoglutarate decarboxylase)

- S-methyl-L-methionine + L-homocysteine → H+ + 2 L-methionine in the cytosol. Homocysteine Methyltransferase (EC 2.1.1.10), encoded by G_PHVUL.003G036100 or G_PHVUL.007G060300 or G_PHVUL.001G153900.
Subsystem: L-methionine salvage from L-homocysteine

- H2O + a 5,10-methenyltetrahydrofolate → H+ + a (6S)-5-formyltetrahydrofolate in the cytosol. S-Aminomethyldihydrolipoylprotein:(6S)-tetrahydrofolate, no gene assigned.
Subsystem: folate transformations II

- 2 H+ + oxygen + a stearoyl-[acp] + 2 a reduced ferredoxin [iron-sulfur] cluster → 2 H2O + 2 an oxidized ferredoxin [iron-sulfur] cluster + an oleoyl-[acp] in the cytosol. RXN-7903 (EC 1.14.19.2), encoded by G_PHVUL.003G297200 or G_PHVUL.001G064100 or G_PHVUL.001G063500 or G_PHVUL.006G006500.
- ATP + CoA + oleate → AMP + diphosphate + oleoyl-CoA in the cytosol. acyl coa transferase (c18:1(c9)) (EC 6.2.1.3), encoded by G_PHVUL.002G297800 or G_PHVUL.002G164000 or G_PHVUL.006G005500 or G_PHVUL.006G057300 or G_PHVUL.006G005400 or G_PHVUL.007G212500 or G_PHVUL.007G054900 or G_PHVUL.008G163100 or G_PHVUL.008G115400 or G_PHVUL.011G049400 or G_PHVUL.011G020200 or G_PHVUL.009G124800 or G_PHVUL.003G010600 or G_PHVUL.003G036600 or G_PHVUL.010G148300.
Subsystem: oleate biosynthesis I (plants)

- H2O + S-formylglutathione → H+ + formate + glutathione in the cytosol. S-Formylglutathione hydrolase (EC 3.1.2.12), encoded by G_PHVUL.007G250500.
- glutathione + formaldehyde → S-(hydroxymethyl)glutathione in the cytosol. S-(hydroxymethyl)glutathione synthase (EC 4.4.1.22), no gene assigned.
Subsystem: formaldehyde oxidation II (glutathione-dependent)

- NAD+ + butan-1-ol ⇌ H+ + NADH + butan-1-al in the cytosol. rxn02527 (EC 1.1.1.-), encoded by G_PHVUL.006G222201 or G_PHVUL.001G167100 or G_PHVUL.001G067300 or G_PHVUL.001G064000 or G_PHVUL.007G154200 or G_PHVUL.004G136700 or G_PHVUL.008G207900 or G_PHVUL.008G207800 or G_PHVUL.008G207700 or G_PHVUL.008G104700 or G_PHVUL.L002337 or G_PHVUL.011G018000 or G_PHVUL.009G134700 or G_PHVUL.009G149500.
- NADP+ + butan-1-ol ⇌ H+ + NADPH + butan-1-al in the cytosol. rxn02528 (EC 1.1.1.2), encoded by G_PHVUL.010G016600 or G_PHVUL.010G016900 or G_PHVUL.010G017000 or G_PHVUL.010G017400 or G_PHVUL.010G016700 or G_PHVUL.010G017200 or G_PHVUL.010G017300 or G_PHVUL.010G016800 or G_PHVUL.010G017100 or G_PHVUL.003G033300 or G_PHVUL.003G091300 or G_PHVUL.011G007600 or G_PHVUL.007G180800 or G_PHVUL.001G109700 or G_PHVUL.006G092800 or G_PHVUL.006G095500.
Subsystem: pyruvate fermentation to butanol I

- ATP + dAMP → ADP + dADP in the cytosol. ATP:AMP phosphotransferase (EC 2.7.4.11, 2.7.4.13), no gene assigned.
Subsystem: purine deoxyribonucleosides salvage

- (E)-(indol-3-yl)acetaldehyde oxime → H2O + (indole-3-yl)acetonitrile in the cytosol. 3-Indoleacetaldoxime hydro-lyase (EC 4.99.1.6), encoded by G_PHVUL.002G126000.
Subsystem: indole-3-acetate biosynthesis II

- H2O + L-cysteinylglycine → glycine + L-cysteine in the cytosol. membrane alanyl aminopeptidase (EC 3.4.13.18), no gene assigned.
Subsystem: gamma-glutamyl cycle